menaquinol-6 biosynthesis in an organism or community that the file does not name
Subsystem of GCA_036503815.1 (dienerlab/2026_strain_course), a genome-scale metabolic model of an organism or community that the file does not name. It holds 3 reactions and 1 gene.

1. rxn04674 (rxn04674_c0), EC 2.1.1.163
   S-Adenosyl-L-methionine + Demethylphylloquinone -> H+ + S-Adenosyl-homocysteine + Vitamin K1  (cytosol)
   Genes: AP027764_1_4425

2. S-adenosylmethione:2-demthylmenaquinole methyltransferase (menaquinone 8) (rxn08130_c0), EC 2.1.1.163
   S-Adenosyl-L-methionine + 2-Demethylmenaquinol 8 -> H+ + S-Adenosyl-homocysteine + Menaquinol 8  (cytosol)
   Genes: AP027764_1_4425

3. RXN-9220 (rxn25456_c0), EC 2.1.1.163
   S-Adenosyl-L-methionine + 2-[(2E,6E,10E,14E,18E)-3,7,11,15,19,23-hexamethyltetracosa-2,6,10,14,18,22-hexaen-1-yl]naphthalene-1,4-diol -> H+ + S-Adenosyl-homocysteine + Menaquinol6  (cytosol)
   Genes: AP027764_1_4425